One subsystem of Lactobacillus plantarum strain GB-LP1 (Tjmoutinho/Lactobacillus), a genome-scale metabolic model of Lactiplantibacillus plantarum: 3 reactions and 1 gene.
The model file names no subsystems; reactions are grouped by the subsystem or pathway that their identifiers have in BiGG, VMH, KEGG or MetaCyc, so a group may be only a fragment of its pathway.

reaction | equation | compartment | EC | gene rule | PMID
L-Isoleucine:2-oxoglutarate aminotransferase | 2-Oxoglutarate + L-Isoleucine ⇌ L-Glutamate + 3MOP | cytosol | 2.6.1.42 | 1590_._551_._peg_._1994 | -
L-Valine:2-oxoglutarate aminotransferase | 2-Oxoglutarate + L-Valine ⇌ L-Glutamate + 3-Methyl-2-oxobutanoate | cytosol | 2.6.1.42, 2.6.1.6 | 1590_._551_._peg_._1994 | -
L-Leucine:2-oxoglutarate aminotransferase | 2-Oxoglutarate + L-Leucine ⇌ L-Glutamate + 4MOP | cytosol | 2.6.1.42, 2.6.1.6, 2.6.1.67 | 1590_._551_._peg_._1994 | -

Subsystem: Valine, leucine and isoleucine degradation